AGORA2 Helicobacter pylori GAM231Ai: Purine catabolism
Organism: Helicobacter pylori GAM231Ai
11 reactions and 8 genes.
Reactions are grouped by the subsystem they have in other AGORA2 strains.

- 5-Hydroxyisourate + H2O <-> 5-Hydroxy-2-oxo-4-ureido-2,5-dihydro-1H-imidazole-5-carboxylate + H+ in the cytoplasm. 5-Hydroxyisourate amidohydrolase, encoded by WP_001942092.1 or HMPREF1405_RS05185 or HMPREF1405_RS07080.
- H2O + IMP -> Inosine + phosphate in the cytoplasm. 5-Nucleotidase (IMP) (EC 3.1.3.5, 3.1.3.99), encoded by WP_001941598.1.
- Inosine + phosphate <-> Hypoxanthine + alpha-D-Ribose 1-phosphate in the cytoplasm. Purine-Nucleoside Phosphorylase (Inosine) (EC 2.4.2.1, 2.4.2.15), encoded by HMPREF1405_RS08640 or WP_001922768.1.
- Deoxyinosine + phosphate <-> 2-Deoxy-D-ribose 1-phosphate + Hypoxanthine in the cytoplasm. Purine-Nucleoside Phosphorylase (Deoxyinosine) (EC 2.4.2.1, 2.4.2.4), encoded by HMPREF1405_RS08640 or WP_001922768.1.
- 2-deoxyadenosine + phosphate <-> 2-Deoxy-D-ribose 1-phosphate + Adenine in the cytoplasm. Purine-Nucleoside Phosphorylase (Deoxyadenosine) (EC 2.4.2.1), encoded by HMPREF1405_RS08640 or WP_001922768.1.
- Deoxyguanosine + phosphate <-> 2-Deoxy-D-ribose 1-phosphate + Guanine in the cytoplasm. Purine-Nucleoside Phosphorylase (Deoxyguanosine) (EC 2.4.2.1, 2.4.2.4), encoded by HMPREF1405_RS08640 or WP_001922768.1.
- Guanosine + phosphate <-> Guanine + alpha-D-Ribose 1-phosphate in the cytoplasm. Purine-Nucleoside Phosphorylase (Guanosine) (EC 2.4.2.1, 2.4.2.15), encoded by HMPREF1405_RS08640 or WP_001922768.1.
- Nebularine + phosphate <-> Purine + alpha-D-Ribose 1-phosphate in the cytoplasm. Purine nucleoside:orthophosphate ribosyltransferase, encoded by WP_001922768.1.
- 5-Ureido-4-imidazole carboxylate + H2O + 2 H+ <-> 4-Amino-5-imidazolecarboxylic acid + CO2 + Ammonium in the cytoplasm. 5-Ureido-4-imidazole carboxylate hydrolase, encoded by HMPREF1405_RS04285.
- H2O + Ureidoglycine <-> Ammonium + (-)-Ureidoglycolate in the cytoplasm. Ureidoglycine aminohydrolase (EC 3.5.3.26), encoded by HMPREF1405_RS04285.
- Diphosphate + Xanthosine 5-phosphate <-> 5-Phospho-alpha-D-ribose 1-diphosphate + Xanthine in the cytoplasm. Xanthine phosphoribosyltransferase, reversible (EC 2.4.2.22, 2.4.2.8), encoded by HMPREF1405_RS04675.